# Cardiolipin Biosynthesis CL(15:0/16:0/i-19:0/24:0) (PW281054)

Organism: Mus musculus
Category: Metabolic
Propagated by homology from PW206571

## Summary
Cardiolipin (CL) is an important component of the inner mitochondrial membrane where it constitutes about 20% of the total lipid composition. It is essential for the optimal function of numerous enzymes that are involved in mitochondrial energy metabolism (Wikipedia). Cardiolipin biosynthesis occurs mainly in the mitochondria, but there also exists an alternative synthesis route for CDP-diacylglycerol that takes place in the endoplasmic reticulum. This second route may supplement this pathway. All membrane-localized enzymes are coloured dark green in the image. First, dihydroxyacetone phosphate (or glycerone phosphate) from glycolysis is used by the cytosolic enzyme glycerol-3-phosphate dehydrogenase [NAD(+)] to synthesize sn-glycerol 3-phosphate. Second, the mitochondrial outer membrane enzyme glycerol-3-phosphate acyltransferase esterifies an acyl-group to the sn-1 position of sn-glycerol 3-phosphate to form 1-acyl-sn-glycerol 3-phosphate (lysophosphatidic acid or LPA). Third, the enzyme 1-acyl-sn-glycerol-3-phosphate acyltransferase converts LPA into phosphatidic acid (PA or 1,2-diacyl-sn-glycerol 3-phosphate) by esterifying an acyl-group to the sn-2 position of the glycerol backbone. PA is then transferred to the inner mitochondrial membrane to continue cardiolipin synthesis. Fourth, magnesium-dependent phosphatidate cytidylyltransferase catalyzes the conversion of PA into CDP-diacylglycerol. Fifth, CDP-diacylglycerol--glycerol-3-phosphate 3-phosphatidyltransferase synthesizes phosphatidylglycerophosphate (PGP). Sixth, phosphatidylglycerophosphatase and protein-tyrosine phosphatase dephosphorylates PGP to form phosphatidylglycerol (PG). Last, cardiolipin synthase catalyzes the synthesis of cardiolipin by transferring a phosphatidyl group from a second CDP-diacylglycerol to PG. It requires a divalent metal cation cofactor.